AGORA2 Escherichia coli KTE99: NAD metabolism
Organism: Escherichia coli KTE99
20 reactions and 31 genes.

1. L-aspartate oxidase, EC 1.4.3.16
   L-aspartate + Water + O2 => Hydrogen peroxide + Ammonium + Oxaloacetate  (cytosol)
   Genes: WP_001094473.1 or WI3_RS10285
   MetaNetX MNXR81763

2. L-aspartate oxidase, EC 1.4.3.16
   L-aspartate + Fumarate => proton + Iminoaspartate + Succinate  (cytosol)

3. quinolinate synthase, EC 4.1.99.-
   Dihydroxyacetone phosphate + Iminoaspartate => 2 Water + hydrogenphosphate + quinolinate(2-)  (cytosol)
   Genes: 1169371.3.815.peg
   MetaNetX MNXR84092

4. Nicotinate-Nucleotide Diphosphorylase (Carboxylating), EC 2.4.2.19
   2 proton + 5-Phospho-alpha-D-ribose 1-diphosphate + quinolinate(2-) => Carbon dioxide + Nicotinate D-ribonucleotide + Diphosphate  (cytosol)
   Genes: 1169371.3.208.peg
   Rhea 12736; KEGG R03348; MetaNetX MNXR101980

5. Nicotinate-Nucleotide Adenylyltransferase, EC 2.7.7.1, 2.7.7.18
   ATP + proton + Nicotinate D-ribonucleotide => Deamino-NAD+ + Diphosphate  (cytosol)
   Genes: 1169371.3.724.peg
   Rhea 22863; KEGG R03005; MetaNetX MNXR101978

6. NAD synthase (nh3), EC 6.3.1.5, 6.3.5.1
   ATP + Deamino-NAD+ + Ammonium => AMP + proton + Nicotinamide adenine dinucleotide + Diphosphate  (cytosol)
   Genes: 1169371.3.1771.peg
   Rhea 21191; KEGG R00189; MetaNetX MNXR101897

7. NAD Synthase (Glutamine-Hydrolysing), EC 6.3.5.1
   ATP + Deamino-NAD+ + L-glutamine + Water => AMP + L-glutamate + proton + Nicotinamide adenine dinucleotide + Diphosphate  (cytosol)
   Genes: WP_000970080.1
   Rhea 24387; KEGG R00257; MetaNetX MNXR97678

8. Nicotinate-nucleotide dimethylbenzimidazole phosphoribosyltransferase, EC 2.4.2.21
   5,6-Dimethylbenzimidazole + Nicotinate D-ribonucleotide => N1-(5-Phospho-alpha-D-ribosyl)-5,6-dimethylbenzimidazole + proton + Nicotinate  (cytosol)
   Genes: WP_001166163.1 or WI3_RS13345
   MetaNetX MNXR3837

9. NAPRTase, EC 2.4.2.11
   proton + Nicotinate + 5-Phospho-alpha-D-ribose 1-diphosphate => Nicotinate D-ribonucleotide + Diphosphate  (cytosol)
   Genes: WP_001304764.1 or WI3_RS18525
   MetaNetX MNXR101910

10. Nicotinate D-Ribonucleotide Phosphohydrolase, EC 3.1.3.-, 3.1.3.5
   Water + Nicotinate D-ribonucleotide => Nicotinate D-ribonucleoside + hydrogenphosphate  (cytosol)
   Genes: WI3_RS20490 or WI3_RS02890 or WI3_RS02895 or WI3_RS02880
   Rhea 30938; KEGG R03346; MetaNetX MNXR102027

11. nucleotide phosphatase, EC 2.4.2.1
   proton + Nicotinate + alpha-D-Ribose 1-phosphate <=> Nicotinate D-ribonucleoside + hydrogenphosphate  (cytosol)
   Genes: WI3_RS22915 or (WP_000283878.1 or WP_000224879.1)
   MetaNetX MNXR3856

12. L-aspartate oxidase, EC 1.4.3.16
   L-aspartate + O2 => Hydrogen peroxide + proton + Iminoaspartate  (cytosol)
   Genes: 1169371.3.2722.peg
   MetaNetX MNXR81767

13. NAD Kinase, EC 2.7.1.23
   ATP + Nicotinamide adenine dinucleotide => ADP + proton + Nicotinamide adenine dinucleotide phosphate  (cytosol)
   Genes: WI3_RS10110
   Rhea 18632; KEGG R00104; MetaNetX MNXR101882

14. NAD kinase (dTTP), EC 2.7.1.23
   dTTP + Nicotinamide adenine dinucleotide => dTDP + proton + Nicotinamide adenine dinucleotide phosphate  (cytosol)
   Genes: WI3_RS10110
   MetaNetX MNXR94325

15. NADP phosphatase, EC 3.1.3.-, 3.1.3.1, 3.1.3.2
   Water + Nicotinamide adenine dinucleotide phosphate => Nicotinamide adenine dinucleotide + hydrogenphosphate  (cytosol)
   Genes: WP_001298457.1

16. nicotinamide-nucleotide adenylyltransferase, EC 2.7.7.1, 2.7.7.18
   ATP + proton + NMN => Nicotinamide adenine dinucleotide + Diphosphate  (cytosol)
   Genes: (WI3_RS22885 or WI3_RS02265) or WI3_RS19900
   Rhea 21363; KEGG R00137; MetaNetX MNXR95841

17. NMN phosphatase, EC 3.1.3.2
   ADP + proton + NMN => ATP + N-Ribosylnicotinamide  (cytosol)
   Genes: (WI3_RS22885 or WI3_RS02265) or WI3_RS22710
   MetaNetX MNXR4644

18. Purine-Nucleoside Phosphorylase, EC 2.4.2.-, 2.4.2.1
   hydrogenphosphate + N-Ribosylnicotinamide <=> proton + Nicotinamide + alpha-D-Ribose 1-phosphate  (cytosol)
   Genes: WI3_RS22915 or (WP_000224879.1 or WP_000283878.1)
   KEGG R02294; MetaNetX MNXR103048

19. nicotinamidase, EC 3.5.1.19
   Water + Nicotinamide => Nicotinate + Ammonium  (cytosol)
   Genes: WI3_RS14730
   MetaNetX MNXR83458

20. NAD(P) transhydrogenase (B-specific), EC 1.6.1.1
   Nicotinamide adenine dinucleotide + Nicotinamide adenine dinucleotide phosphate - reduced <=> Nicotinamide adenine dinucleotide - reduced + Nicotinamide adenine dinucleotide phosphate  (cytosol)
   Genes: (WP_001120806.1 or WI3_RS02765) or WI3_RS15545 or (WI3_RS15550 or WP_000014036.1)
   MetaNetX MNXR3771